Ubiquinone and other terpenoid-quinone biosynthesis - Nitratidesulfovibrio vulgaris RCH1
KEGG pathway dvg00130
Organism: Nitratidesulfovibrio vulgaris RCH1 (Prokaryotes > Bacteria > Thermodesulfobacteriota > Nitratidesulfovibrio)
Projected from a reference pathway through KEGG orthologs, so not all of it need apply to this organism.
Class: Metabolism > Metabolism of cofactors and vitamins

Menaquinone biosynthesis, futalosine pathway (module M00930, complete in this genome)
1. Chorismate => 3-[(1-Carboxyvinyl)oxy]benzoate. Chorismate <=> 3-[(1-Carboxyvinyl)oxy]benzoate + H2O (R10666, EC 4.2.1.151). Catalysed by chorismate dehydratase: Deval_2549.
2. 3-[(1-Carboxyvinyl)oxy]benzoate => 6-Amino-6-deoxyfutalosine. S-Adenosyl-L-methionine + 3-[(1-Carboxyvinyl)oxy]benzoate + H2O <=> 6-Amino-6-deoxyfutalosine + L-Methionine + HCO3- (R10667, EC 2.5.1.120). Catalysed by aminodeoxyfutalosine synthase: Deval_2547.
3. 6-Amino-6-deoxyfutalosine => Futalosine. 6-Amino-6-deoxyfutalosine + H2O <=> Futalosine + Ammonia (R10695, EC 3.5.4.40). Catalysed by aminodeoxyfutalosine deaminase: Deval_2679.
4. Futalosine => Dehypoxanthine futalosine. Futalosine + H2O <=> Dehypoxanthine futalosine + Hypoxanthine (R08587, EC 3.2.2.26). Catalysed by futalosine hydrolase: Deval_2935.
5. Dehypoxanthine futalosine => Cyclic dehypoxanthine futalosine. Dehypoxanthine futalosine + S-Adenosyl-L-methionine <=> Cyclic dehypoxanthine futalosine + 5'-Deoxyadenosine + L-Methionine (R08588, EC 1.21.98.1). Catalysed by cyclic dehypoxanthinyl futalosine synthase: Deval_2548.
6. Cyclic dehypoxanthine futalosine => 1,4-Dihydroxy-6-naphthoate. Cyclic dehypoxanthine futalosine <=> 1,4-Dihydroxy-6-naphthoate + Glycerone (R08589, EC 4.1.99.29). Catalysed by 5,8-dihydroxy-2-naphthoate synthase: Deval_2546.

Further reactions
- 4-Hydroxybenzoate + all-trans-Polyprenyl diphosphate => 4-Hydroxy-3-polyprenylbenzoate. all-trans-Polyprenyl diphosphate + 4-Hydroxybenzoate <=> 4-Hydroxy-3-polyprenylbenzoate + Diphosphate (R05000, EC 2.5.1.39). Catalysed by 4-hydroxybenzoate polyprenyltransferase: Deval_0899.
- 2-Methoxy-6-all-trans-polyprenyl-1,4-benzoquinol => 5-Methoxy-2-methyl-3-(all-trans-polyprenyl)benzene-1,4-diol. S-Adenosyl-L-methionine + 2-Methoxy-6-all-trans-polyprenyl-1,4-benzoquinol <=> S-Adenosyl-L-homocysteine + 5-Methoxy-2-methyl-3-(all-trans-polyprenyl)benzene-1,4-diol (R09737, EC 2.1.1.201). Catalysed by demethylmenaquinone methyltransferase / 2-methoxy-6-polyprenyl-1,4-benzoquinol methylase: Deval_2931.
- Demethylmenaquinol => Menaquinol. Demethylmenaquinol + S-Adenosyl-L-methionine <=> Menaquinol + S-Adenosyl-L-homocysteine (R09736, EC 2.1.1.163). Catalysed by demethylmenaquinone methyltransferase / 2-methoxy-6-polyprenyl-1,4-benzoquinol methylase: Deval_2931.
- 4-Hydroxy-3-polyprenylbenzoate => 2-Polyprenylphenol. 2-Polyprenylphenol + CO2 <=> 4-Hydroxy-3-polyprenylbenzoate (R04985, EC 4.1.1.98). Catalysed by 4-hydroxy-3-polyprenylbenzoate decarboxylase: Deval_2150; flavin prenyltransferase: Deval_3056.
- 2-Polyprenyl-6-methoxy-1,4-benzoquinone + S-Adenosyl-L-methionine <=> 2-Polyprenyl-3-methyl-6-methoxy-1,4-benzoquinone + S-Adenosyl-L-homocysteine (R08774). Catalysed by demethylmenaquinone methyltransferase / 2-methoxy-6-polyprenyl-1,4-benzoquinol methylase: Deval_2931.

Modules complete in this genome
- Menaquinone biosynthesis, futalosine pathway (M00930)
